Rm1021_BL225C (diCenzo-GC/S_meliloti_pSymA_swapping): Purine metabolism
Organism: an organism or community that the file does not name
72 reactions and 114 genes.
The model file names no subsystems; reactions are grouped by the subsystem or pathway that their identifiers have in BiGG, VMH, KEGG or MetaCyc, so a group may be only a fragment of its pathway.

- H2O + ATP -> H+ + Phosphate + ADP in the cytoplasm. ATP phosphohydrolase (protein-secreting) (EC 3.6.1.15, 3.6.1.3, 3.6.1.5), encoded by unknown gene.
- ATP -> PPi + cAMP in the cytoplasm. ATP pyrophosphate-lyase (cyclizing) (EC 4.6.1.1), encoded by (Annotated_BL225C.CDS.10902 or Annotated_BL225C.CDS.13080 or smc04307 or Annotated_BL225C.CDS.10703 or Annotated_BL225C.CDS.11885 or smc01491 or smc02285 or Annotated_BL225C.CDS.12629 or smc03985 or smc03937 or Annotated_BL225C.CDS.13521 or smc01818 or Annotated_BL225C.CDS.12183 or smc04292 or smc04343 or Annotated_BL225C.CDS.11252 or Annotated_BL225C.CDS.11879 or Annotated_BL225C.CDS.12859 or smc04172 or smc03099 or Annotated_BL225C.CDS.13027 or Annotated_BL225C.CDS.11331 or Annotated_BL225C.CDS.13124 or smc00621 or smc02176 or Annotated_BL225C.CDS.6898 or smc01198 or smc00339 or Annotated_BL225C.CDS.13467) or ((smc04307 or smc01491 or smc02285 or smc03985 or smc03937 or smc01818 or smc04292 or smc04343 or smc04172 or smc03099 or smc00621 or smc02176 or smc01198 or smc00339) or (Annotated_BL225C.CDS.11315 or Annotated_BL225C.CDS.11224 or Annotated_BL225C.CDS.4448 or Annotated_BL225C.CDS.11293 or Annotated_BL225C.CDS.11031 or Annotated_BL225C.CDS.3903 or Annotated_BL225C.CDS.4433 or Annotated_BL225C.CDS.11236 or Annotated_BL225C.CDS.11247 or Annotated_BL225C.CDS.13421 or Annotated_BL225C.CDS.11313 or Annotated_BL225C.CDS.11234)).
- ATP + AMP <-> 2 ADP in the cytoplasm. ATP:AMP phosphotransferase (EC 2.7.4.3), encoded by smc01288 or (smc01288).
- CO2 + NH3 + ATP <-> H+ + ADP + Carbamoylphosphate in the cytoplasm. ATP:carbamate phosphotransferase (EC 2.7.2.2), encoded by Annotated_BL225C.CDS.11350 or False.
- H2O + AMP <-> Adenine + ribose-5-phosphate in the cytoplasm. AMP phosphoribohydrolase (EC 3.2.2.4), encoded by smc02386 or (smc02386).
- Adenine + PRPP -> PPi + AMP in the cytoplasm. AMP:pyrophosphate phosphoribosyltransferase (EC 2.4.2.7, 2.4.2.8), encoded by smc02698 or (smc02698).
- H2O + H+ + Adenine -> NH3 + HYXN in the cytoplasm. Adenine aminohydrolase (EC 3.5.4.2), encoded by (Annotated_BL225C.CDS.12138 or smc01533 or Annotated_BL225C.CDS.12610 or Annotated_BL225C.CDS.12136) or ((smc01533)).
- PRPP + HYXN -> PPi + IMP in the cytoplasm. IMP:pyrophosphate phosphoribosyltransferase (EC 2.4.2.8), encoded by smc00719 or (smc00719).
- H2O + IMP -> H+ + Phosphate + Inosine in the cytoplasm. Inosine 5'-monophosphate phosphohydrolase (EC 3.1.3.5, 3.1.3.99), encoded by smc04018 or (smc04018).
- H2O + Inosine <-> D-Ribose + HYXN in the cytoplasm. Inosine ribohydrolase (EC 3.2.2.1, 3.2.2.2, 3.2.2.8), encoded by (smc03175 or smc01105 or Annotated_BL225C.CDS.12611) or ((smc03175 or smc01105) or (Annotated_BL225C.CDS.11971)).
- H2O + Adenosine <-> Adenine + D-Ribose in the cytoplasm. Adenosine ribohydrolase (EC 3.2.2.1, 3.2.2.7, 3.2.2.8), encoded by (smc03175 or smc01105 or Annotated_BL225C.CDS.12611) or ((smc03175 or smc01105) or (Annotated_BL225C.CDS.11971)).
- H2O + Guanosine <-> D-Ribose + Guanine in the cytoplasm. Guanosine ribohydrolase (EC 3.2.2.1, 3.2.2.8), encoded by (smc03175 or smc01105 or Annotated_BL225C.CDS.12611) or ((smc03175 or smc01105) or (Annotated_BL225C.CDS.11971)).
- H2O + Xanthosine <-> D-Ribose + XAN in the cytoplasm. Xanthosine ribohydrolase (EC 3.2.2.1, 3.2.2.8), encoded by (smc03175 or smc01105 or Annotated_BL225C.CDS.12611) or ((smc03175 or smc01105) or (Annotated_BL225C.CDS.11971)).
- NAD + H2O + HYXN <-> NADH + H+ + XAN in the cytoplasm. Xanthine:NAD+ oxidoreductase (EC 1.17.1.4), encoded by ((Annotated_BL225C.CDS.12266 or Annotated_BL225C.CDS.12602) or (Annotated_BL225C.CDS.12264 or Annotated_BL225C.CDS.12601) or (Annotated_BL225C.CDS.12402 or Annotated_BL225C.CDS.12480 or Annotated_BL225C.CDS.12989 or Annotated_BL225C.CDS.10897)) or False.
- NAD + H2O + XAN -> NADH + H+ + Urate in the cytoplasm. xanthine:NAD+ oxidoreductase (EC 1.1.1.204, 1.17.1.4), encoded by ((Annotated_BL225C.CDS.12266 or Annotated_BL225C.CDS.12602) or (Annotated_BL225C.CDS.12402 or Annotated_BL225C.CDS.12480 or Annotated_BL225C.CDS.12989 or Annotated_BL225C.CDS.10897)) or False.
- PRPP + XAN -> PPi + XMP in the cytoplasm. XMP:pyrophosphate phosphoribosyltransferase (EC 2.4.2.22, 2.4.2.8), encoded by (smc00719 or smc00945) or ((smc00719 or smc00945)).
- NAD + H2O + IMP <-> NADH + H+ + XMP in the cytoplasm. IMP:NAD+ oxidoreductase (EC 1.1.1.205), encoded by smc00815 or (smc00815 or (Annotated_BL225C.CDS.11278)).
- H2O + ATP + L-Glutamine + XMP -> PPi + H+ + L-Glutamate + AMP + GMP in the cytoplasm. Xanthosine-5'-phosphate:L-glutamine amido-ligase (AMP-forming) (EC 6.3.5.2), encoded by smc00394 or smc00394.
- ATP + GMP <-> ADP + GDP in the cytoplasm. ATP:(d)GMP phosphotransferase (EC 2.7.4.8), encoded by (smc00577 or Annotated_BL225C.CDS.12553) or ((smc00577)).
- H2O + GMP -> H+ + Phosphate + Guanosine in the cytoplasm. Guanosine 5'-monophosphate phosphohydrolase (EC 3.1.3.5), encoded by smc04018 or (smc04018).
- H+ + Phosphate + Guanosine <-> Ribose 1-phosphate + Guanine in the cytoplasm. guanosine:orthophosphate ribosyltransferase (EC 2.4.2.1, 2.4.2.15), encoded by (smc00850 or smc04123) or ((smc00850 or smc04123)).
- PRPP + Guanine -> PPi + GMP in the cytoplasm. GMP:pyrophosphate phosphoribosyltransferase (EC 2.4.2.22, 2.4.2.7, 2.4.2.8), encoded by (smc00719 or smc00945) or ((smc00719 or smc00945)).
- H2O + H+ + Guanine -> NH3 + XAN in the cytoplasm. Guanine aminohydrolase (EC 3.5.4.3), encoded by (Annotated_BL225C.CDS.12260 or Annotated_BL225C.CDS.12595) or False.
- H+ + Phosphate + Xanthosine <-> Ribose 1-phosphate + XAN in the cytoplasm. Xanthosine:orthophosphate ribosyltransferase (EC 2.4.2.-, 2.4.2.1), encoded by (smc00850 or smc04123) or ((smc00850 or smc04123)).
- H+ + Phosphate + Adenosine <-> Adenine + Ribose 1-phosphate in the cytoplasm. Adenosine:orthophosphate ribosyltransferase (EC 2.4.2.1), encoded by (smc00850 or smc04123) or ((smc00850 or smc04123)).
- H+ + Phosphate + Deoxyadenosine <-> Adenine + deoxyribose-1-phosphate in the cytoplasm. Deoxyadenosine:orthophosphate ribosyltransferase (EC 2.4.2.1), encoded by (smc00850 or smc04123) or ((smc00850 or smc04123)).
- H+ + Phosphate + Deoxyguanosine <-> Guanine + deoxyribose-1-phosphate in the cytoplasm. Deoxyguanosine:orthophosphate ribosyltransferase (EC 2.4.2.1, 2.4.2.4), encoded by (smc00850 or smc04123) or ((smc00850 or smc04123)).
- H+ + Phosphate + Deoxyinosine <-> HYXN + deoxyribose-1-phosphate in the cytoplasm. Deoxyinosine:orthophosphate ribosyltransferase (EC 2.4.2.1, 2.4.2.4), encoded by (smc00850 or smc04123) or ((smc00850 or smc04123)).
- H+ + Phosphate + Inosine <-> Ribose 1-phosphate + HYXN in the cytoplasm. inosine:orthophosphate ribosyltransferase (EC 2.4.2.1, 2.4.2.15), encoded by (smc00850 or smc04123) or ((smc00850 or smc04123)).
- H2O + XMP -> H+ + Phosphate + Xanthosine in the cytoplasm. Xanthosine 5'-phosphate phosphohydrolase (EC 3.1.3.5), encoded by smc04018 or (smc04018).
- H2O + IMP <-> FAICAR in the cytoplasm. IMP 1,2-hydrolase (decyclizing) (EC 2.1.2.3, 3.5.4.10), encoded by (smc04088 and smc04088) or ((smc04088 and smc04088)).
- 10-Formyltetrahydrofolate + AICAR <-> Tetrahydrofolate + FAICAR in the cytoplasm. 10-Formyltetrahydrofolate:5'-phosphoribosyl-5-amino-4- (EC 2.1.2.3), encoded by (smc04088 and smc04088) or ((smc04088 and smc04088)).
- 10-Formyltetrahydrofolate + GAR <-> Tetrahydrofolate + H+ + N-Formyl-GAR in the cytoplasm. 10-Formyltetrahydrofolate:5'-phosphoribosylglycinamide (EC 2.1.2.2), encoded by smc00614 or (smc00614).
- H2O + ATP + L-Glutamine + N-Formyl-GAR -> H+ + Phosphate + ADP + L-Glutamate + 5'-Phosphoribosylformylglycinamidine in the cytoplasm. 5'-Phosphoribosylformylglycinamide:L-glutamine amido-ligase (EC 6.3.5.3), encoded by (smc00494 and smc00488 and smc00493) or ((smc00494 and smc00488 and smc00493)).
- ATP + 5'-Phosphoribosylformylglycinamidine <-> H+ + Phosphate + ADP + AIR in the cytoplasm. 2-(Formamido)-N1-(5-phosphoribosyl)acetamidine cyclo-ligase (EC 6.3.3.1), encoded by smc00615 or (smc00615).
- GTP + L-Aspartate + IMP -> 2 H+ + Phosphate + GDP + Adenylosuccinate in the cytoplasm. IMP:L-aspartate ligase (GDP-forming) (EC 6.3.4.4), encoded by smc00643 or (smc00643 or (Annotated_BL225C.CDS.10831)).
- Adenylosuccinate <-> AMP + Fumarate in the cytoplasm. N6-(1,2-Dicarboxyethyl)AMP AMP-lyase (EC 4.3.2.2), encoded by smc00508 or (smc00508).
- SAICAR <-> Fumarate + AICAR in the cytoplasm. 1-(5'-Phosphoribosyl)-5-amino-4-(N-succinocarboxamide)-imidazole (EC 4.3.2.2), encoded by smc00508 or (smc00508).
- H2O + AMP -> H+ + Phosphate + Adenosine in the cytoplasm. Adenosine 5'-monophosphate phosphohydrolase (EC 3.1.3.5), encoded by smc04018 or (smc04018).
- H2O + H+ + Adenosine -> NH3 + Inosine in the cytoplasm. Adenosine aminohydrolase (EC 3.5.4.4), encoded by smc04120 or (smc04120).
- ATP + GDP <-> ADP + GTP in the cytoplasm. ATP:nucleoside-diphosphate phosphatransferase (EC 2.7.4.6), encoded by smc00595 or (smc00595).
- H2O + Guanosine 3',5'-bis(diphosphate) -> PPi + GDP in the cytoplasm. Guanosine-3',5'-bis(diphosphate) 3'-pyrophosphohydrolase (EC 3.1.7.2), encoded by smc02659 or (smc02659).
- ATP + GTP <-> AMP + Guanosine 5'-triphosphate,3'-diphosphate in the cytoplasm. ATP:GTP 3'-pyrophosphotransferase (EC 2.7.6.5), encoded by smc02659 or (smc02659).
- H+ + ATP + Sulfate <-> PPi + APS in the cytoplasm. ATP:sulfate adenylyltransferase (EC 2.7.7.4), encoded by ((smc00091 or Annotated_BL225C.CDS.12661) or (Annotated_BL225C.CDS.12660 or smc00090)) or (((smc00091) or (smc00090)) or ((Annotated_BL225C.CDS.11562) or (Annotated_BL225C.CDS.11563))).
- ATP + APS <-> ADP + 3-phosphoadenylylsulfate in the cytoplasm. ATP:adenylylsulfate 3'-phosphotransferase (EC 2.7.1.25), encoded by (Annotated_BL225C.CDS.12660) or ((Annotated_BL225C.CDS.11563)).
- ATP + IDP <-> ADP + ITP in the cytoplasm. ATP:nucleoside-diphosphate phosphatransferase (EC 2.7.4.6), encoded by smc00595 or (smc00595).
- H2O + L-Glutamine + PRPP -> PPi + L-Glutamate + 5-Phosphoribosylamine in the cytoplasm. 5-Phosphoribosylamine:pyrophosphate phosphoribosyltransferase (EC 2.4.2.14), encoded by smc00554 or (smc00554).
- ATP + Glycine + 5-Phosphoribosylamine -> H+ + Phosphate + ADP + GAR in the cytoplasm. 5-Phospho-D-ribosylamine:glycine ligase (ADP-forming) (EC 6.3.4.13), encoded by smc00993 or (smc00993).
- ATP + dAMP <-> ADP + dADP in the cytoplasm. ATP:AMP phosphotransferase (EC 2.7.4.11, 2.7.4.3), encoded by smc01288 or (smc01288).
- ATP + dADP <-> ADP + dATP in the cytoplasm. ATP:nucleoside-diphosphate phosphatransferase (EC 2.7.4.6), encoded by smc00595 or (smc00595).
- H2O + dGMP -> H+ + Phosphate + Deoxyguanosine in the cytoplasm. 2'-Deoxyguanosine 5'-monophosphate phosphohydrolase (EC 3.1.3.5), encoded by smc04018 or (smc04018).
- H2O + dGTP <-> H+ + Deoxyguanosine + Triphosphate in the cytoplasm. dGTP triphosphohydrolase (EC 3.1.5.1), encoded by smc02074 or smc02074.
- H2O + dAMP <-> H+ + Phosphate + Deoxyadenosine in the cytoplasm. 2'-Deoxyadenosine 5'-monophosphate phosphohydrolase (EC 3.1.3.5), encoded by smc04018 or (smc04018).
- H2O + H+ + Deoxyadenosine -> NH3 + Deoxyinosine in the cytoplasm. Deoxyadenosine aminohydrolase (EC 3.5.4.4), encoded by smc04120 or (smc04120).
- ATP + dGMP <-> ADP + dGDP in the cytoplasm. ATP:(d)GMP phosphotransferase (EC 2.7.4.12, 2.7.4.8), encoded by (smc00577 or Annotated_BL225C.CDS.12553) or ((smc00577)).
- ATP + dGDP <-> ADP + dGTP in the cytoplasm. ATP:nucleoside-diphosphate phosphatransferase (EC 2.7.4.6), encoded by smc00595 or (smc00595).
- H2O + Allantoate <-> Urea + Ureidoglycolate in the cytoplasm. Allantoate amidinohydrolase (EC 3.5.3.4), encoded by Annotated_BL225C.CDS.12605 or False.
- H2O + 2 H+ + Urea -> CO2 + 2 NH3 in the cytoplasm. Urea amidohydrolase (EC 3.5.1.5), encoded by ((smc01942 and smc01831 and smc01830 and smc01832) or (smc01939 and smc01941 and smc01837)) or (((smc01942 and smc01831 and smc01830 and smc01832) or (smc01939 and smc01941 and smc01837))).
- Ureidoglycolate <-> Glyoxalate + Urea in the cytoplasm. (-)-Ureidoglycolate urea-lyase (EC 4.3.2.3), encoded by Annotated_BL225C.CDS.12234 or False.
- H2O + 2 H+ + Ureidoglycolate -> Glyoxalate + CO2 + 2 NH3 in the cytoplasm. Ureidoglycolate amidohydrolase (decarboxylating) (EC 3.5.1.116, 3.5.3.19), encoded by (Annotated_BL225C.CDS.12234 or Annotated_BL225C.CDS.13550) or False.
- NAD + Ureidoglycolate <-> NADH + H+ + Oxalurate in the cytoplasm. (S)-Ureidoglycolate:NAD+ oxidoreductase (EC 1.1.1.154, 1.1.1.350), encoded by Annotated_BL225C.CDS.11814 or False.
- NADP + Ureidoglycolate <-> NADPH + H+ + Oxalurate in the cytoplasm. (S)-Ureidoglycolate:NADP+ oxidoreductase (EC 1.1.1.154), encoded by Annotated_BL225C.CDS.11814 or False.
- H2O + Ureidoglycine <-> NH3 + Ureidoglycolate in the cytoplasm. Ureidoglycine aminohydrolase (EC 3.5.3.-, 3.5.3.26), encoded by Annotated_BL225C.CDS.12246 or False.
- H2O + 2',3'-Cyclic AMP -> 3'-AMP in the cytoplasm. 2',3'-Cyclic AMP 3'-nucleotidohydrolase (EC 3.1.4.16), encoded by smc04449 or (smc04449).
- H+ + 5'-Phosphoribosyl-4-carboxy-5-aminoimidazole -> CO2 + AIR in the cytoplasm. 1-(5-Phospho-D-ribosyl)-5-amino-4-imidazolecarboxylate carboxy-lyase (EC 4.1.1.21), encoded by (smc04002 or smc04001) or ((smc04002 or smc04001)).
- ATP + L-Aspartate + 5'-Phosphoribosyl-4-carboxy-5-aminoimidazole -> 2 H+ + Phosphate + ADP + SAICAR in the cytoplasm. 1-(5-Phosphoribosyl)-5-amino-4-carboxyimidazole:L-aspartate ligase (EC 6.3.2.6), encoded by smc00495 or (smc00495).
- H2O + 2',3'-Cyclic GMP -> Gp in the cytoplasm. 2',3'-Cyclic GMP 3'-nucleotidohydrolase (EC 3.1.4.16), encoded by smc04449 or (smc04449).
- H+ + 5-Hydroxy-2-oxo-4-ureido-2,5-dihydro-1H-imidazole-5-carboxylate -> CO2 + Allantoin in the cytoplasm. rxn04456 (EC 4.1.1.-), encoded by unknown gene.
- Allantoin <-> (R)-Allantoin in the cytoplasm. (S)(+)-Allantoin racemase (EC 5.1.99.3), encoded by (smc02427 or Annotated_BL225C.CDS.11912) or ((smc02427)).
- H+ + 5-Hydroxy-2-oxo-4-ureido-2,5-dihydro-1H-imidazole-5-carboxylate -> CO2 + (R)-Allantoin in the cytoplasm. rxn04457, encoded by unknown gene.
- ADP + trdrd -> H2O + dADP + trdox in the cytoplasm. Ribonucleotide reductase: ADP (EC 1.17.4.1), encoded by smc01237 or smc01237.
- GDP + trdrd -> H2O + dGDP + trdox in the cytoplasm. Ribonucleotide reductase: GDP (EC 1.17.4.1), encoded by smc01237 or smc01237.